De Novo Triacylglycerol Biosynthesis TG(16:0/22:4(7Z,10Z,13Z,16Z)/20:2(11Z,14Z)) (SMP0032825, PW033725)

Organism: Homo sapiens
Category: Metabolite Pathway / Metabolic

Summary:
A triglyceride (TG, triacylglycerol, TAG, or triacylglyceride) is an ester derived from glycerol and three fatty acids. Triglycerides are the main constituents of body fat in humans and other animals, as well as vegetable fat. They are also present in the blood to enable the bidirectional transference of adipose fat and blood glucose from the liver, and are a major component of human skin oils. (Wikipedia) De novo biosynthesis of triglycerides is also known as the phosphatidic acid pathway, and it is mainly associated with the liver and adipose tissue. All membrane-localized enzymes are coloured dark green in the image. First, dihydroxyacetone phosphate (or glycerone phosphate) from glycolysis is used by the cytosolic enzyme glycerol-3-phosphate dehydrogenase [NAD(+)] to synthesize sn-glycerol 3-phosphate. Second, the mitochondrial outer membrane enzyme glycerol-3-phosphate acyltransferase esterifies an acyl-group to the sn-1 position of sn-glycerol 3-phosphate to form 1-acyl-sn-glycerol 3-phosphate (lysophosphatidic acid or LPA). The next three steps are localized to the endoplasmic reticulum membrane. The enzyme 1-acyl-sn-glycerol-3-phosphate acyltransferase converts LPA into phosphatidic acid (1,2-diacyl-sn-glycerol 3-phosphate) by esterifying an acyl-group to the sn-2 position of the glycerol backbone. Next, magnesium-dependent phosphatidate phosphatase catalyzes the conversion of phosphatidic acid into diacylglycerol. Last, the enzyme diacylglycerol O-acyltransferase synthesizes triacylglycerol from diacylglycerol and a fatty acyl-CoA.

Proteins:
Glycerol-3-phosphate acyltransferase 1, mitochondrial (GPAM, Q9HCL2); Glycerol-3-phosphate dehydrogenase [NAD(+)], cytoplasmic (GPD1, P21695); 1-acyl-sn-glycerol-3-phosphate acyltransferase alpha (AGPAT1, Q99943); Diacylglycerol O-acyltransferase 1 (DGAT1, O75907); Phosphatidate phosphatase LPIN1 (LPIN1, Q14693)

Metabolites:
Adrenoyl-CoA; Coenzyme A; DG(16:0/22:4(7Z,10Z,13Z,16Z)/0:0); Dihydroxyacetone phosphate; Eicosadienoyl-CoA; Glycerol 3-phosphate; Hydrogen Ion; LPA(16:0/0:0); NAD; NADH; PA(16:0/22:4(7Z,10Z,13Z,16Z)); Palmityl-CoA; Phosphate; TG(16:0/22:4(7Z,10Z,13Z,16Z)/20:2(11Z,14Z)); Water

Steps:
1. NADH + Dihydroxyacetone phosphate + Hydrogen Ion => NAD + Glycerol 3-phosphate; catalysed by Glycerol-3-phosphate dehydrogenase [NAD(+)], cytoplasmic (GPD1)
2. Palmityl-CoA + Glycerol 3-phosphate => Coenzyme A + LPA(16:0/0:0); catalysed by Glycerol-3-phosphate acyltransferase 1, mitochondrial (GPAM)
3. LPA(16:0/0:0) + Adrenoyl-CoA => Coenzyme A + PA(16:0/22:4(7Z,10Z,13Z,16Z)); catalysed by 1-acyl-sn-glycerol-3-phosphate acyltransferase alpha (AGPAT1)
4. PA(16:0/22:4(7Z,10Z,13Z,16Z)) + Water => DG(16:0/22:4(7Z,10Z,13Z,16Z)/0:0) + Phosphate; catalysed by Phosphatidate phosphatase LPIN1 (LPIN1)
5. DG(16:0/22:4(7Z,10Z,13Z,16Z)/0:0) + Eicosadienoyl-CoA => TG(16:0/22:4(7Z,10Z,13Z,16Z)/20:2(11Z,14Z)) + Coenzyme A; catalysed by Diacylglycerol O-acyltransferase 1 (DGAT1)

Linked pathways:
Glycolysis via Dihydroxyacetone phosphate

References:
PMID 18238778, PMID 21873652, PMID 16214399, PMID 8944226, PMID 24549054, PMID 7772607, PMID 14702039, PMID 17974005